# Sulfur cycle - Conger conger (European conger)
KEGG pathway ccog01320
Organism: Conger conger (European conger) (Eukaryotes > Animals > Fishes > other Teleostei)
The steps and any description are KEGG's general ones. This genome's genes are matched to them by orthology.
Class: Pathway map

Reactions
Sulfate => Adenylyl sulfate. ATP + Sulfate <=> Diphosphate + Adenylyl sulfate (R00529, EC 2.7.7.4). Catalysed by 3'-phosphoadenosine 5'-phosphosulfate synthase: papss2b (133122139), papss1 (133130725).
Adenylyl sulfate => 3'-Phosphoadenylyl sulfate. ATP + Adenylyl sulfate <=> ADP + 3'-Phosphoadenylyl sulfate (R00509, EC 2.7.1.25). Catalysed by 3'-phosphoadenosine 5'-phosphosulfate synthase: papss2b, papss1.
